One subsystem of YL45 (AGStecher/OMM12-Resource), a genome-scale metabolic model of Turicimonas muris: 7 reactions and 6 genes.

1. ATP phosphohydrolase (protein-secreting), EC 7.1.2.2, 3.6.3.14
   H2O + ATP → Phosphate + H+ + ADP  (cytosol)
   Genes: (QQQ95688_1 and QQQ95690_1) or QQQ95675_1 or QQQ97765_1 or QQQ97980_1

2. UTP phosphohydrolase, EC 3.6.1.15
   H2O + UTP → Phosphate + H+ + UDP  (cytosol)

3. GTP phosphohydrolase (vesicle-releasing), EC 3.6.1.15
   H2O + GTP → Phosphate + H+ + GDP  (cytosol)

4. UTP:ammonia ligase(ADP-forming), EC 6.3.4.2
   NH3 + ATP + UTP → Phosphate + 2 H+ + ADP + CTP  (cytosol)
   Genes: QQQ96704_1

5. CTP phosphohydrolase, EC 3.6.1.15
   H2O + CTP → Phosphate + H+ + CDP  (cytosol)

6. UTP:L-glutamine amido-ligase (ADP-forming), EC 6.3.4.2
   H2O + ATP + L-Glutamine + UTP → Phosphate + 2 H+ + ADP + L-Glutamate + CTP  (cytosol)
   Genes: QQQ96704_1

7. ITP phosphohydrolase, EC 3.6.1.15
   H2O + ITP → Phosphate + H+ + IDP  (cytosol)

Subsystem: UTP and CTP dephosphorylation II